One subsystem of Gut microbiome atlas model msp_0198, a genome-scale metabolic model of Coprobacter secundus == Gabonia massiliensis (metagenomic species pangenome msp_0198): 23 reactions.
The model file names no subsystems; reactions are grouped by the subsystem or pathway that their identifiers have in BiGG, VMH, KEGG or MetaCyc, so a group may be only a fragment of its pathway.

- UDP-glucose <=> UDP-galactose in the cytosol. UDPglucose 4-epimerase (EC 5.1.3.2), no gene assigned.
- UDP-galactose <=> UDP-D-galacto-1,4-furanose in the cytosol. UDP-D-galactopyranose furanomutase (EC 5.4.99.9), no gene assigned.
- H2O + Galactosylglycerol => Glycerol + Galactose in the cytosol. Galactosylglycerol galactohydrolase (EC 3.2.1.22), no gene assigned.
- ATP + Galactose => ADP + D-Galactose 1-phosphate in the cytosol. ATP:D-galactose 1-phosphotransferase (EC 2.7.1.6), no gene assigned.
- NADH + H+ + Galactose <=> NAD + Dulcose in the cytosol. D-Galactose:NAD+ 1-oxidoreductase (EC 1.1.1.21), no gene assigned.
- NADPH + H+ + Galactose <=> NADP + Dulcose in the cytosol. D-Galactose:NADP+ 1-oxidoreductase (EC 1.1.1.21), no gene assigned.
- H2O + Galactinol => Galactose + L-Inositol in the cytosol. 1-alpha-D-Galactosyl-myo-inositol galactohydrolase (EC 3.2.1.22), no gene assigned.
- H2O + Epimelibiose => Galactose + D-Mannose in the cytosol. Epimelibiose galactohydrolase (EC 3.2.1.22), no gene assigned.
- H2O + Melibiitol => Galactose + Sorbitol in the cytosol. Melibiitol galactohydrolase (EC 3.2.1.22), no gene assigned.
- 6-Phospho-D-galactose <=> D-Tagatose 6-phosphate in the cytosol. D-Galactose 6-phosphate ketol-isomerase (EC 5.3.1.26), no gene assigned.
- ATP + D-Tagatose 6-phosphate => ADP + D-Tagatose 1,6-biphosphate in the cytosol. ATP:D-tagatose-6-phosphate 1-phosphotransferase (EC 2.7.1.11, 2.7.1.144, 2.7.1.145, 2.7.1.56), no gene assigned.
- D-Tagatose 1,6-biphosphate <=> Glycerone-phosphate + Glyceraldehyde3-phosphate in the cytosol. D-Tagatose 1,6-bisphosphate triosephosphate lyase (EC 4.1.2.40), no gene assigned.
- ITP + D-Tagatose 6-phosphate <=> IDP + D-Tagatose 1,6-biphosphate in the cytosol. ITP:D-Tagatose 6-phosphate 1-phosphotransferase (EC 2.7.1.11), no gene assigned.
- CTP + D-Tagatose 6-phosphate => CDP + D-Tagatose 1,6-biphosphate in the cytosol. CTP:D-Tagatose 6-phosphate 1-phosphotransferase (EC 2.7.1.11), no gene assigned.
- UTP + D-Tagatose 6-phosphate => UDP + D-Tagatose 1,6-biphosphate in the cytosol. UTP:D-Tagatose 6-phosphate 1-phosphotransferase (EC 2.7.1.11), no gene assigned.
- H2O + Stachyose => Galactose + Melitose in the cytosol. a-galactosidase (stachyose) (EC 3.2.1.22), no gene assigned.
- H2O + Melitose => Sucrose + Galactose in the cytosol. Raffinose galactohydrolase (EC 3.2.1.22), no gene assigned.
- H2O + Sucrose => D-Glucose + D-Fructose in the cytosol. alpha-D-Glucoside glucohydrolase (EC 3.2.1.20, 3.2.1.26, 3.2.1.48), no gene assigned.
- H2O + Melitose => D-Fructose + Melibiose in the cytosol. Raffinose fructohydrolase (EC 3.2.1.26), no gene assigned.
- H2O + Melibiose => D-Glucose + Galactose in the cytosol. alpha-D-Glucoside glucohydrolase (EC 3.2.1.20, 3.2.1.22), no gene assigned.
- H2O + Stachyose => D-Fructose + Manninotriose in the cytosol. Stachyose fructohydrolase (EC 3.2.1.26), no gene assigned.
- H2O + Manninotriose => Galactose + Melibiose in the cytosol. rxn03838 (EC 3.2.1.22), no gene assigned.
- H+ + LACT + Protein N-pros-phosphohistidine => Lactose-6-phosphate + Protein histidine in the cytosol. Protein-N(pai)-phosphohistidine:sugar N(pai)-phosphotransferase (EC 2.7.1.69), no gene assigned.

Subsystem: Galactose metabolism